One subsystem of ecoli_k12_genome (kshitijtandon/fisabio-gapseq-workshop), a genome-scale metabolic model of an organism or community that the file does not name: 37 reactions and 19 genes.

1. 2-phospho-D-glycerate hydro-lyase (phosphoenolpyruvate-forming), EC 4.2.1.11
   2-Phospho-D-glycerate <=> H2O + Phosphoenolpyruvate  (cytosol)
   Genes: NP_417259.1

2. ATP:pyruvate 2-O-phosphotransferase, EC 2.7.1.40
   H+ + ADP + Phosphoenolpyruvate => Pyruvate + ATP  (cytosol)
   Genes: NP_416191.1 or NP_416368.1

3. GTP:pyruvate 2-O-phosphotransferase, EC 2.7.1.40
   H+ + Phosphoenolpyruvate + GDP => Pyruvate + GTP  (cytosol)
   Genes: NP_416191.1 or NP_416368.1

4. CTP:pyruvate 2-O-phosphotransferase, EC 2.7.1.40
   H+ + Phosphoenolpyruvate + CDP => Pyruvate + CTP  (cytosol)
   Genes: NP_416191.1 or NP_416368.1

5. CTP:D-fructose-6-phosphate 1-phosphotransferase, EC 2.7.1.11
   CTP + D-fructose-6-phosphate => H+ + CDP + D-fructose-1,6-bisphosphate  (cytosol)
   Genes: NP_418351.1

6. D-fructose-1,6-bisphosphate D-glyceraldehyde-3-phosphate-lyase (glycerone-phosphate-forming), EC 4.1.2.13, 4.1.2.7
   D-fructose-1,6-bisphosphate <=> Glycerone-phosphate + Glyceraldehyde3-phosphate  (cytosol)
   Genes: NP_416600.4

7. D-glyceraldehyde-3-phosphate aldose-ketose-isomerase, EC 5.3.1.1
   Glyceraldehyde3-phosphate <=> Glycerone-phosphate  (cytosol)
   Genes: NP_418354.1

8. Sedoheptulose 1,7-bisphosphate D-glyceraldehyde-3-phosphate-lyase, EC 4.1.2.13, 4.1.2.7
   Sedoheptulose 1,7-bisphosphate <=> Glycerone-phosphate + D-Erythrose4-phosphate  (cytosol)
   Genes: NP_416600.4

9. D-Fructose 1-phosphate D-glyceraldehyde-3-phosphate-lyase, EC 4.1.2.13, 4.1.2.7
   D-fructose-1-phosphate <=> Glycerone-phosphate + D-Glyceraldehyde  (cytosol)
   Genes: NP_416600.4

10. beta-D-fructose-1,6-bisphosphate D-glyceraldehyde-3-phosphate-lyase (glycerone-phosphate-forming), EC 4.1.2.13, 4.1.2.7
   1,6-di-O-phosphonato-beta-D-fructofuranose <=> Glycerone-phosphate + Glyceraldehyde3-phosphate  (cytosol)
   Genes: NP_416600.4

11. D-glyceraldehyde 3-phosphate:NADP+ oxidoreductase, EC 1.2.1.9
   H2O + NADP + Glyceraldehyde3-phosphate => 2 H+ + NADPH + 3-Phosphoglycerate  (cytosol)
   Genes: NP_414846.1 or NP_415816.1 or NP_415903.4 or NP_415933.1 or NP_415961.1 or NP_417147.1

12. ATP:3-phospho-D-glycerate 1-phosphotransferase, EC 2.7.2.3
   ATP + 3-Phosphoglycerate <=> ADP + 1,3-Bisphospho-D-glycerate  (cytosol)
   Genes: NP_417401.1

13. D-Glyceraldehyde-3-phosphate:NAD+ oxidoreductase(phosphorylating), EC 1.2.1.12
   Phosphate + NAD + Glyceraldehyde3-phosphate <=> H+ + NADH + 1,3-Bisphospho-D-glycerate  (cytosol)
   Genes: NP_416293.1 or NP_417402.1

14. 2-Phospho-D-glycerate 2,3-phosphomutase, EC 5.4.2.12
   2-Phospho-D-glycerate <=> 3-Phosphoglycerate  (cytosol)
   Genes: NP_415276.1 or NP_418069.1

15. CTP:Sedoheptulose 7-phosphate 1-phosphotransferase, EC 2.7.1.11
   CTP + Sedoheptulose7-phosphate => H+ + CDP + Sedoheptulose 1,7-bisphosphate  (cytosol)
   Genes: NP_418351.1

16. CTP:D-Tagatose 6-phosphate 1-phosphotransferase, EC 2.7.1.11
   CTP + D-Tagatose 6-phosphate => H+ + CDP + D-Tagatose 1,6-biphosphate  (cytosol)
   Genes: NP_418351.1

17. CTP:D-fructose-6-phosphate 1-phosphotransferase, EC 2.7.1.11
   CTP + 6-O-phosphonato-beta-D-fructofuranose => H+ + CDP + 1,6-di-O-phosphonato-beta-D-fructofuranose  (cytosol)
   Genes: NP_418351.1

18. UTP:pyruvate 2-O-phosphotransferase, EC 2.7.1.40
   H+ + UDP + Phosphoenolpyruvate => Pyruvate + UTP  (cytosol)
   Genes: NP_416191.1 or NP_416368.1

19. UTP:D-fructose-6-phosphate 1-phosphotransferase, EC 2.7.1.11
   UTP + D-fructose-6-phosphate => H+ + UDP + D-fructose-1,6-bisphosphate  (cytosol)
   Genes: NP_418351.1

20. UTP:Sedoheptulose 7-phosphate 1-phosphotransferase, EC 2.7.1.11
   UTP + Sedoheptulose7-phosphate => H+ + UDP + Sedoheptulose 1,7-bisphosphate  (cytosol)
   Genes: NP_418351.1

21. UTP:D-Tagatose 6-phosphate 1-phosphotransferase, EC 2.7.1.11
   UTP + D-Tagatose 6-phosphate => H+ + UDP + D-Tagatose 1,6-biphosphate  (cytosol)
   Genes: NP_418351.1

22. UTP:D-fructose-6-phosphate 1-phosphotransferase, EC 2.7.1.11
   UTP + 6-O-phosphonato-beta-D-fructofuranose => H+ + UDP + 1,6-di-O-phosphonato-beta-D-fructofuranose  (cytosol)
   Genes: NP_418351.1

23. ITP:pyruvate 2-O-phosphotransferase, EC 2.7.1.40
   H+ + Phosphoenolpyruvate + IDP => Pyruvate + ITP  (cytosol)
   Genes: NP_416191.1 or NP_416368.1

24. ITP:D-fructose-6-phosphate 1-phosphotransferase, EC 2.7.1.11
   ITP + D-fructose-6-phosphate => H+ + IDP + D-fructose-1,6-bisphosphate  (cytosol)
   Genes: NP_418351.1

25. ITP:Sedoheptulose 7-phosphate 1-phosphotransferase, EC 2.7.1.11
   ITP + Sedoheptulose7-phosphate => H+ + IDP + Sedoheptulose 1,7-bisphosphate  (cytosol)
   Genes: NP_418351.1

26. ITP:D-Tagatose 6-phosphate 1-phosphotransferase, EC 2.7.1.11
   ITP + D-Tagatose 6-phosphate => H+ + IDP + D-Tagatose 1,6-biphosphate  (cytosol)
   Genes: NP_418351.1

27. ITP:D-fructose-6-phosphate 1-phosphotransferase, EC 2.7.1.11
   ITP + 6-O-phosphonato-beta-D-fructofuranose => H+ + IDP + 1,6-di-O-phosphonato-beta-D-fructofuranose  (cytosol)
   Genes: NP_418351.1

28. dATP:pyruvate 2-O-phosphotransferase, EC 2.7.1.40
   H+ + Phosphoenolpyruvate + dADP => Pyruvate + dATP  (cytosol)
   Genes: NP_416191.1 or NP_416368.1

29. dGTP:pyruvate 2-O-phosphotransferase, EC 2.7.1.40
   H+ + Phosphoenolpyruvate + dGDP => Pyruvate + dGTP  (cytosol)
   Genes: NP_416191.1 or NP_416368.1

30. NTP:pyruvate O2-phosphotransferase, EC 2.7.1.40
   H+ + Phosphoenolpyruvate + NDP => Pyruvate + NTP  (cytosol)
   Genes: NP_416191.1 or NP_416368.1

31. ATP:D-fructose-6-phosphate 1-phosphotransferase, EC 2.7.1.11
   ATP + D-fructose-6-phosphate => H+ + ADP + D-fructose-1,6-bisphosphate  (cytosol)
   Genes: NP_418351.1

32. diphosphate:D-fructose-6-phosphate 1-phosphotransferase, EC 2.7.1.90
   PPi + D-fructose-6-phosphate => Phosphate + H+ + D-fructose-1,6-bisphosphate  (cytosol)
   Genes: NP_418351.1

33. ATP:Sedoheptulose 7-phosphate 1-phosphotransferase, EC 2.7.1.11
   ATP + Sedoheptulose7-phosphate => H+ + ADP + Sedoheptulose 1,7-bisphosphate  (cytosol)
   Genes: NP_418351.1

34. ATP:D-tagatose-6-phosphate 1-phosphotransferase, EC 2.7.1.11
   ATP + D-Tagatose 6-phosphate => H+ + ADP + D-Tagatose 1,6-biphosphate  (cytosol)
   Genes: NP_416237.3 or NP_416673.1 or NP_418351.1

35. 3-Phospho-D-erythronate hydro-lyase, EC 4.2.1.11
   3-Phospho-D-erythronate <=> H2O + Phosphoenol-4-deoxy-3-tetrulosonate  (cytosol)
   Genes: NP_417259.1

36. diphosphate:beta-D-fructose-6-phosphate 1-phosphotransferase, EC 2.7.1.90
   PPi + 6-O-phosphonato-beta-D-fructofuranose => Phosphate + H+ + 1,6-di-O-phosphonato-beta-D-fructofuranose  (cytosol)
   Genes: NP_418351.1

37. ATP:D-fructose-6-phosphate 1-phosphotransferase, EC 2.7.1.11
   ATP + 6-O-phosphonato-beta-D-fructofuranose => H+ + ADP + 1,6-di-O-phosphonato-beta-D-fructofuranose  (cytosol)
   Genes: NP_418351.1

Genes: NP_416191.1, NP_416368.1, NP_417259.1, NP_418351.1, NP_418354.1, NP_414846.1, NP_415816.1, NP_415903.4, NP_415933.1, NP_415961.1, NP_417147.1, NP_416293.1, NP_417402.1, NP_416600.4, NP_417401.1, NP_415276.1, NP_418069.1, NP_416237.3, NP_416673.1

Subsystem: glycolysis IV (plant cytosol)